Biosynthesis of secondary metabolites - Prunus mume (Japanese apricot) (part 1 of 5)
KEGG pathway pmum01110
Organism: Prunus mume (Japanese apricot) (Eukaryotes > Plants > Eudicots > Rose family)
Genes are placed on KEGG's reference pathway by orthology. The organism may not use every step.
Class: Pathway map

Phytosterol biosynthesis, squalene 2,3-epoxide => campesterol/sitosterol (module M00917, complete in this genome):
(1) (S)-2,3-Epoxysqualene <=> Cycloartenol (R03200, EC 5.4.99.8). Catalysed by cycloartenol synthase: 103323709, 103323710, 103327458.
(2) Cycloartenol <=> 24-Methylidenecycloartanol. Cycloartenol + S-Adenosyl-L-methionine <=> 24-Methylidenecycloartanol + S-Adenosyl-L-homocysteine (R07481, EC 2.1.1.41). Catalysed by sterol 24-C-methyltransferase: SMT1 (103330640).
(3) 24-Methylidenecycloartanol <=> 3beta-Hydroxy-4beta,14alpha-dimethyl-9beta,19-cyclo-5alpha-ergost-24(24(1))-en-4alpha-carboxylate. 24-Methylidenecycloartanol + 6 Ferrocytochrome b5 + 3 Oxygen + 6 H+ <=> 3beta-Hydroxy-4beta,14alpha-dimethyl-9beta,19-cyclo-5alpha-ergost-24(24(1))-en-4alpha-carboxylate + 6 Ferricytochrome b5 + 4 H2O (R12377, EC 1.14.18.10). Catalysed by plant 4,4-dimethylsterol C-4alpha-methyl-monooxygenase: 103331830, 103337274, 107881149.
(4) 3beta-Hydroxy-4beta,14alpha-dimethyl-9beta,19-cyclo-5alpha-ergost-24(24(1))-en-4alpha-carboxylate <=> Cycloeucalenone. 3beta-Hydroxy-4beta,14alpha-dimethyl-9beta,19-cyclo-5alpha-ergost-24(24(1))-en-4alpha-carboxylate + NAD+ <=> Cycloeucalenone + NADH + CO2 + H+ (R12371, EC 1.1.1.418). Catalysed by plant 3beta-hydroxysteroid-4alpha-carboxylate 3-dehydrogenase: 103320667, 103322301.
(5) Cycloeucalenone <=> Cycloeucalenol. Reaction R12399. No gene is listed for this step.
(6) Cycloeucalenol <=> Obtusifoliol (R03775, EC 5.5.1.9). Catalysed by cycloeucalenol cycloisomerase: CPI1 (103338046).
(7) Obtusifoliol <=> 4alpha-Methyl-5alpha-ergosta-8,14,24(28)-trien-3beta-ol. Obtusifoliol + 3 [Reduced NADPH---hemoprotein reductase] + 3 Oxygen <=> 4alpha-Methyl-5alpha-ergosta-8,14,24(28)-trien-3beta-ol + Formate + 3 [Oxidized NADPH---hemoprotein reductase] + 4 H2O (R05731, EC 1.14.14.154). Catalysed by sterol 14alpha-demethylase: CYP51G1 (103322154).
(8) 4alpha-Methyl-5alpha-ergosta-8,14,24(28)-trien-3beta-ol <=> 4alpha-Methylfecosterol. 4alpha-Methyl-5alpha-ergosta-8,14,24(28)-trien-3beta-ol + NADPH + H+ <=> 4alpha-Methylfecosterol + NADP+ (R07483, EC 1.3.1.70). Catalysed by Delta14-sterol reductase: 103335538, 103339736.
(9) 4alpha-Methylfecosterol <=> 24-Methylenelophenol (R07484, EC 5.3.3.5). Catalysed by cholestenol Delta-isomerase: HYD1 (103322172).
(10) 24-Methylenelophenol <=> 24-Ethylidenelophenol. S-Adenosyl-L-methionine + 24-Methylenelophenol <=> S-Adenosyl-L-homocysteine + 24-Ethylidenelophenol (R05776, EC 2.1.1.143). Catalysed by 24-methylenesterol C-methyltransferase: SMT3 (103321192).
(11) 24-Ethylidenelophenol <=> 4alpha-Carboxy-stigmasta-7,24(24(1))-dien-3beta-ol. 24-Ethylidenelophenol + 6 Ferrocytochrome b5 + 3 Oxygen + 6 H+ <=> 4alpha-Carboxy-stigmasta-7,24(24(1))-dien-3beta-ol + 6 Ferricytochrome b5 + 4 H2O (R12379, EC 1.14.18.11). Catalysed by plant 4alpha-monomethylsterol monooxygenase: SMO2-2 (103321848).
(12) 4alpha-Carboxy-stigmasta-7,24(24(1))-dien-3beta-ol <=> Avenastenone. 4alpha-Carboxy-stigmasta-7,24(24(1))-dien-3beta-ol + NAD+ <=> Avenastenone + NADH + CO2 + H+ (R12376, EC 1.1.1.418). Catalysed by plant 3beta-hydroxysteroid-4alpha-carboxylate 3-dehydrogenase: 103320667, 103322301.
(13) Avenastenone <=> Delta7-Avenasterol. Reaction R12401. No gene is listed for this step.
(14) Delta7-Avenasterol <=> 5-Dehydroavenasterol. Delta7-Avenasterol + 2 Ferrocytochrome b5 + Oxygen + 2 H+ <=> 5-Dehydroavenasterol + 2 Ferricytochrome b5 + 2 H2O (R07486, EC 1.14.19.20). Catalysed by Delta7-sterol 5-desaturase: 103342673.
(15) 5-Dehydroavenasterol <=> Isofucosterol (R07487, EC 1.3.1.21). Catalysed by 7-dehydrocholesterol reductase: DWF5 (103327428).
(16) Isofucosterol <=> beta-Sitosterol. Isofucosterol + NADPH + H+ <=> beta-Sitosterol + NADP+ (R07488, EC 1.3.1.-). Catalysed by Delta24-sterol reductase: DWF1 (103321055).
(17) From the product of step 9: 24-Methylenelophenol <=> 3beta-Hydroxyergosta-7,24(24(1))-dien-4alpha-carboxylate. 24-Methylenelophenol + 6 Ferrocytochrome b5 + 3 Oxygen + 6 H+ <=> 3beta-Hydroxyergosta-7,24(24(1))-dien-4alpha-carboxylate + 6 Ferricytochrome b5 + 4 H2O (R12378, EC 1.14.18.11). Catalysed by plant 4alpha-monomethylsterol monooxygenase: SMO2-2.
(18) 3beta-Hydroxyergosta-7,24(24(1))-dien-4alpha-carboxylate <=> Episterone. 3beta-Hydroxyergosta-7,24(24(1))-dien-4alpha-carboxylate + NAD+ <=> Episterone + NADH + CO2 + H+ (R12375, EC 1.1.1.418). Catalysed by plant 3beta-hydroxysteroid-4alpha-carboxylate 3-dehydrogenase: 103320667, 103322301.
(19) Episterone <=> Episterol. Reaction R12400. No gene is listed for this step.
(20) Episterol <=> 5-Dehydroepisterol. Episterol + 2 Ferrocytochrome b5 + Oxygen + 2 H+ <=> 5-Dehydroepisterol + 2 Ferricytochrome b5 + 2 H2O (R07491, EC 1.14.19.20). Catalysed by Delta7-sterol 5-desaturase: 103342673.
(21) 5-Dehydroepisterol <=> 24-Methylenecholesterol (R07492, EC 1.3.1.21). Catalysed by 7-dehydrocholesterol reductase: DWF5.
(22) 24-Methylenecholesterol <=> Campesterol. 24-Methylenecholesterol + NADPH + H+ <=> Campesterol + NADP+ (R07493, EC 1.3.1.-). Catalysed by Delta24-sterol reductase: DWF1.

Jasmonic acid biosynthesis (module M00113, complete in this genome):
(1) (9Z,12Z,15Z)-Octadecatrienoic acid <=> 13(S)-HPOT. (9Z,12Z,15Z)-Octadecatrienoic acid + Oxygen <=> 13(S)-HPOT (R07869, EC 1.13.11.12). Catalysed by lipoxygenase: LOX6 (103321981), 103324771, LOX4 (103327618), 103330513, 103330561, 103330562, 103334687, 103341815.
(2) 13(S)-HPOT <=> (9Z,15Z)-(13S)-12,13-Epoxyoctadeca-9,11,15-trienoic acid. 13(S)-HPOT <=> (9Z,15Z)-(13S)-12,13-Epoxyoctadeca-9,11,15-trienoic acid + H2O (R07863, EC 4.2.1.92). Catalysed by hydroperoxide dehydratase: AOS (103320789), 103335491.
(3) (9Z,15Z)-(13S)-12,13-Epoxyoctadeca-9,11,15-trienoic acid <=> (9S,13S,15Z)-12-Oxophyto-10,15-dienoate (R03402, EC 5.3.99.6). Catalysed by allene oxide cyclase: 103329664, 103341439.
(4) (9S,13S,15Z)-12-Oxophyto-10,15-dienoate <=> (9S,13S,15Z)-12-Oxo-10,11-dihydrophyto-15-enoate. (9S,13S,15Z)-12-Oxo-10,11-dihydrophyto-15-enoate + NADP+ <=> (9S,13S,15Z)-12-Oxophyto-10,15-dienoate + NADPH + H+ (R03401, EC 1.3.1.42). Catalysed by 12-oxophytodienoic acid reductase: 103319316, 103319317, 103319318, 103319319, 103319320, OPR3 (103340574), 107880077, 107880094.
(5) (9S,13S,15Z)-12-Oxo-10,11-dihydrophyto-15-enoate <=> OPC8-CoA. ATP + (9S,13S,15Z)-12-Oxo-10,11-dihydrophyto-15-enoate + CoA <=> AMP + Diphosphate + OPC8-CoA (R07887, EC 6.2.1.-). Catalysed by OPC-8:0 CoA ligase 1: OPCL1 (103321159), 103331482.
(6) OPC8-CoA <=> trans-2-Enoyl-OPC8-CoA. OPC8-CoA + FAD <=> trans-2-Enoyl-OPC8-CoA + FADH2 (R07888, EC 1.3.3.6). Catalysed by acyl-CoA oxidase: ACX2 (103333571), ACX1 (103337065), 103339462, 103341754, 103342967, 103344116.
(7) trans-2-Enoyl-OPC8-CoA <=> 3-Oxo-OPC8-CoA. 3-Hydroxy-OPC8-CoA <=> trans-2-Enoyl-OPC8-CoA + H2O (R07889, EC 4.2.1.17). Catalysed by enoyl-CoA hydratase/3-hydroxyacyl-CoA dehydrogenase: MFP2 (103323034), AIM1 (103340979). Alternatively: 3-Hydroxy-OPC8-CoA + NAD+ <=> 3-Oxo-OPC8-CoA + NADH + H+ (R07890, EC 1.1.1.211, 1.1.1.35). Catalysed by enoyl-CoA hydratase/3-hydroxyacyl-CoA dehydrogenase: MFP2, AIM1.
(8) 3-Oxo-OPC8-CoA <=> OPC6-CoA. OPC6-CoA + Acetyl-CoA <=> CoA + 3-Oxo-OPC8-CoA (R07891, EC 2.3.1.16). Catalysed by acetyl-CoA acyltransferase 1: 103324319, KAT5 (103334342).
(9) OPC6-CoA <=> trans-2-Enoyl-OPC6-CoA. OPC6-CoA + FAD <=> trans-2-Enoyl-OPC6-CoA + FADH2 (R07892, EC 1.3.3.6). Catalysed by acyl-CoA oxidase: ACX2, ACX1, 103339462, 103341754, 103342967, 103344116.
(10) trans-2-Enoyl-OPC6-CoA <=> 3-Oxo-OPC6-CoA. 3-Hydroxy-OPC6-CoA <=> trans-2-Enoyl-OPC6-CoA + H2O (R07893, EC 4.2.1.17). Catalysed by enoyl-CoA hydratase/3-hydroxyacyl-CoA dehydrogenase: MFP2, AIM1. Alternatively: 3-Hydroxy-OPC6-CoA + NAD+ <=> 3-Oxo-OPC6-CoA + NADH + H+ (R07894, EC 1.1.1.211, 1.1.1.35). Catalysed by enoyl-CoA hydratase/3-hydroxyacyl-CoA dehydrogenase: MFP2, AIM1.
(11) 3-Oxo-OPC6-CoA <=> OPC4-CoA. OPC4-CoA + Acetyl-CoA <=> CoA + 3-Oxo-OPC6-CoA (R07895, EC 2.3.1.16). Catalysed by acetyl-CoA acyltransferase 1: 103324319, KAT5.
(12) OPC4-CoA <=> trans-2-Enoyl-OPC4-CoA. OPC4-CoA + FAD <=> trans-2-Enoyl-OPC4-CoA + FADH2 (R07896, EC 1.3.3.6). Catalysed by acyl-CoA oxidase: ACX2, ACX1, 103339462, 103341754, 103342967, 103344116.
(13) trans-2-Enoyl-OPC4-CoA <=> 3-Oxo-OPC4-CoA. 3-Hydroxy-OPC4-CoA <=> trans-2-Enoyl-OPC4-CoA + H2O (R07897, EC 4.2.1.17). Catalysed by enoyl-CoA hydratase/3-hydroxyacyl-CoA dehydrogenase: MFP2, AIM1. Alternatively: 3-Hydroxy-OPC4-CoA + NAD+ <=> 3-Oxo-OPC4-CoA + NADH + H+ (R07898, EC 1.1.1.211, 1.1.1.35). Catalysed by enoyl-CoA hydratase/3-hydroxyacyl-CoA dehydrogenase: MFP2, AIM1.
(14) 3-Oxo-OPC4-CoA <=> (+)-7-Isojasmonic acid CoA. (+)-7-Isojasmonic acid CoA + Acetyl-CoA <=> CoA + 3-Oxo-OPC4-CoA (R07899, EC 2.3.1.16). Catalysed by acetyl-CoA acyltransferase 1: 103324319, KAT5.
(15) (+)-7-Isojasmonic acid CoA => (+)-7-Isojasmonic acid. Reaction R07902. No gene is listed for this step.

Monolignol biosynthesis, phenylalanine/tyrosine => monolignol (module M00039, complete in this genome):
(1) L-Phenylalanine <=> trans-Cinnamate. L-Phenylalanine <=> trans-Cinnamate + Ammonia (R00697, EC 4.3.1.24). Catalysed by phenylalanine ammonia-lyase: 103332355, PAL1 (103342143).
(2) trans-Cinnamate <=> 4-Coumarate. trans-Cinnamate + [Reduced NADPH---hemoprotein reductase] + Oxygen <=> 4-Coumarate + [Oxidized NADPH---hemoprotein reductase] + H2O (R02253, EC 1.14.14.91). Catalysed by trans-cinnamate 4-monooxygenase: 103323718, C4H (103339178).
(3) New starting compound: L-Tyrosine <=> 4-Coumarate. Reaction R00737. No gene is listed for this step.
(4) 4-Coumarate <=> p-Coumaroyl-CoA. ATP + 4-Coumarate + CoA <=> AMP + Diphosphate + p-Coumaroyl-CoA (R01616, EC 6.2.1.12). Catalysed by 4-coumarate--CoA ligase: 103321980, ACOS5 (103322128), 103323519, 103325926, 103328252, 103333496, 103334989, 103337976, 103338036, 103339665, 103339831.
(5) p-Coumaroyl-CoA <=> 4-Hydroxycinnamyl aldehyde. 4-Hydroxycinnamyl aldehyde + CoA + NADP+ <=> p-Coumaroyl-CoA + NADPH + H+ (R01615, EC 1.2.1.44). Catalysed by cinnamoyl-CoA reductase: 103326866, 103328170, 103328171, 103328172, 103328195, 103330655.
(6) 4-Hydroxycinnamyl aldehyde <=> 4-Coumaryl alcohol. 4-Hydroxycinnamyl aldehyde + NADPH + H+ <=> 4-Coumaryl alcohol + NADP+ (R07437, EC 1.1.1.195). Catalysed by cinnamyl-alcohol dehydrogenase: 103321211, 103329119, CAD9 (103330729), 103335152, 103335153, 103337371, 103337889; cinnamyl-alcohol dehydrogenase: 103325277, 103325278.
(7) From the product of step 4: p-Coumaroyl-CoA <=> 4-Coumaroylshikimate. p-Coumaroyl-CoA + Shikimate <=> CoA + 4-Coumaroylshikimate (R02416, EC 2.3.1.133). Catalysed by shikimate O-hydroxycinnamoyltransferase: GLC (103318826), 103321906, 103321939, 103321941, 103321944, 103321945, 103321947, 103322001, 103322002, 103323133, SHT (103323575), 103323576, 103325757, 103325763, 103325765, 103328190, 103328191, 103328213, 103328214, 103328216, 103330639, 103330667, 103335795, 103339039.
(8) 4-Coumaroylshikimate <=> 5-O-Caffeoylshikimic acid. 4-Coumaroylshikimate + [Reduced NADPH---hemoprotein reductase] + Oxygen <=> 5-O-Caffeoylshikimic acid + [Oxidized NADPH---hemoprotein reductase] + H2O (R06582, EC 1.14.14.96). Catalysed by 5-O-(4-coumaroyl)-D-quinate 3'-monooxygenase: 103319005, 103319006, 103319007.
(9) 5-O-Caffeoylshikimic acid <=> Caffeoyl-CoA. 5-O-Caffeoylshikimic acid + CoA <=> Caffeoyl-CoA + Shikimate (R07433, EC 2.3.1.133). Catalysed by shikimate O-hydroxycinnamoyltransferase: GLC, 103321906, 103321939, 103321941, 103321944, 103321945, 103321947, 103322001, 103322002, 103323133, SHT, 103323576, 103325757, 103325763, 103325765, 103328190, 103328191, 103328213, 103328214, 103328216, 103330639, 103330667, 103335795, 103339039.
(10) Caffeoyl-CoA <=> Feruloyl-CoA. S-Adenosyl-L-methionine + Caffeoyl-CoA <=> S-Adenosyl-L-homocysteine + Feruloyl-CoA (R01942, EC 2.1.1.104). Catalysed by caffeoyl-CoA O-methyltransferase: 103331366, CCOAOMT1 (103335243), 103340769, 103340770.
(11) Feruloyl-CoA <=> Coniferyl aldehyde. Coniferyl aldehyde + CoA + NADP+ <=> Feruloyl-CoA + NADPH + H+ (R02193, EC 1.2.1.44). Catalysed by cinnamoyl-CoA reductase: 103326866, 103328170, 103328171, 103328172, 103328195, 103330655.
(12) Coniferyl aldehyde <=> Coniferyl alcohol. Coniferyl alcohol + NADP+ <=> Coniferyl aldehyde + NADPH + H+ (R02593, EC 1.1.1.195). Catalysed by cinnamyl-alcohol dehydrogenase: 103321211, 103329119, CAD9, 103335152, 103335153, 103337371, 103337889; cinnamyl-alcohol dehydrogenase: 103325277, 103325278.
(13) From the product of step 11: Coniferyl aldehyde <=> 5-Hydroxyconiferaldehyde. Coniferyl aldehyde + NADPH + H+ + Oxygen <=> 5-Hydroxyconiferaldehyde + NADP+ + H2O (R06572, EC 1.14.13.-). Catalysed by ferulate-5-hydroxylase: 103335614, FAH1 (103340172).
(14) 5-Hydroxyconiferaldehyde <=> Sinapoyl aldehyde. 5-Hydroxyconiferaldehyde + S-Adenosyl-L-methionine <=> Sinapoyl aldehyde + S-Adenosyl-L-homocysteine (R06576, EC 2.1.1.68). Catalysed by caffeic acid 3-O-methyltransferase / acetylserotonin O-methyltransferase / flavone 3'-O-methyltransferase: LOC103319810 (103319810), LOC103322531 (103322531), OMT1 (103333559), LOC103342357 (103342357), LOC103342358 (103342358), OMT1 (103342359), LOC103342360 (103342360), 103343871.
(15) Sinapoyl aldehyde <=> Sinapyl alcohol. Sinapyl alcohol + NADP+ <=> Sinapoyl aldehyde + NADPH + H+ (R03918, EC 1.1.1.195). Catalysed by cinnamyl-alcohol dehydrogenase: 103321211, 103329119, CAD9, 103335152, 103335153, 103337371, 103337889; cinnamyl-alcohol dehydrogenase: 103325277, 103325278.

Tocopherol/tocotorienol biosynthesis, homogentisate + phytyl/geranylgeranyl-PP => tocopherol/tocotorienol (module M00112, complete in this genome):
(1) Phytyl diphosphate + Homogentisate <=> 2-Methyl-6-phytylquinol. Phytyl diphosphate + Homogentisate <=> 2-Methyl-6-phytylquinol + Diphosphate + CO2 (R07500, EC 2.5.1.115). Catalysed by homogentisate phytyltransferase / homogentisate geranylgeranyltransferase: 103320912, HPT1 (103323537).
(2) 2-Methyl-6-phytylquinol <=> 2,3-Dimethyl-5-phytylquinol. 2-Methyl-6-phytylquinol + S-Adenosyl-L-methionine <=> 2,3-Dimethyl-5-phytylquinol + S-Adenosyl-L-homocysteine (R07501, EC 2.1.1.295). Catalysed by MPBQ/MSBQ methyltransferase: 103323966, APG1 (103334183).
(3) 2,3-Dimethyl-5-phytylquinol <=> gamma-Tocopherol (R07502, EC 5.5.1.24). Catalysed by tocopherol cyclase: VTE1 (103320200).
(4) gamma-Tocopherol <=> alpha-Tocopherol. S-Adenosyl-L-methionine + gamma-Tocopherol <=> S-Adenosyl-L-homocysteine + alpha-Tocopherol (R07236, EC 2.1.1.95). Catalysed by tocopherol O-methyltransferase: G-TMT (103339737).
(5) From the product of step 1: 2-Methyl-6-phytylquinol <=> delta-Tocopherol (R07503, EC 5.5.1.24). Catalysed by tocopherol cyclase: VTE1.
(6) delta-Tocopherol <=> beta-Tocopherol. delta-Tocopherol + S-Adenosyl-L-methionine <=> beta-Tocopherol + S-Adenosyl-L-homocysteine (R07504, EC 2.1.1.95). Catalysed by tocopherol O-methyltransferase: G-TMT.
(7) From the substrate of step 1: Geranylgeranyl diphosphate + Homogentisate <=> 6-Geranylgeranyl-2-methylbenzene-1,4-diol. Geranylgeranyl diphosphate + Homogentisate <=> Diphosphate + 6-Geranylgeranyl-2-methylbenzene-1,4-diol + CO2 (R10708, EC 2.5.1.116). Catalysed by homogentisate phytyltransferase / homogentisate geranylgeranyltransferase: 103320912, HPT1.
(8) 6-Geranylgeranyl-2-methylbenzene-1,4-diol <=> 6-Geranylgeranyl-2,3-dimethylbenzene-1,4-diol. S-Adenosyl-L-methionine + 6-Geranylgeranyl-2-methylbenzene-1,4-diol <=> S-Adenosyl-L-homocysteine + 6-Geranylgeranyl-2,3-dimethylbenzene-1,4-diol (R10710, EC 2.1.1.295). Catalysed by MPBQ/MSBQ methyltransferase: 103323966, APG1.
(9) 6-Geranylgeranyl-2,3-dimethylbenzene-1,4-diol <=> gamma-Tocotrienol. gamma-Tocotrienol <=> 6-Geranylgeranyl-2,3-dimethylbenzene-1,4-diol (R10624, EC 5.5.1.24). Catalysed by tocopherol cyclase: VTE1.
(10) gamma-Tocotrienol <=> alpha-Tocotrienol. S-Adenosyl-L-methionine + gamma-Tocotrienol <=> S-Adenosyl-L-homocysteine + alpha-Tocotrienol (R10491, EC 2.1.1.95). Catalysed by tocopherol O-methyltransferase: G-TMT.
(11) From the product of step 7: 6-Geranylgeranyl-2-methylbenzene-1,4-diol <=> delta-Tocotrienol. delta-Tocotrienol <=> 6-Geranylgeranyl-2-methylbenzene-1,4-diol (R10623, EC 5.5.1.24). Catalysed by tocopherol cyclase: VTE1.
(12) delta-Tocotrienol <=> beta-Tocotrienol. S-Adenosyl-L-methionine + delta-Tocotrienol <=> S-Adenosyl-L-homocysteine + beta-Tocotrienol (R10492, EC 2.1.1.95). Catalysed by tocopherol O-methyltransferase: G-TMT.

Lycopene biosynthesis, geranylgeranyl-PP => lycopene (module M00097, complete in this genome):
(1) Geranylgeranyl diphosphate <=> Prephytoene diphosphate. 2 Geranylgeranyl diphosphate <=> Diphosphate + Prephytoene diphosphate (R02065, EC 2.5.1.32). Catalysed by 15-cis-phytoene synthase: PSY (103327356), 103328937, 103337093.
(2) Prephytoene diphosphate <=> 15-cis-Phytoene. Prephytoene diphosphate <=> Diphosphate + 15-cis-Phytoene (R04218, EC 2.5.1.32). Catalysed by 15-cis-phytoene synthase: PSY, 103328937, 103337093.
(3) 15-cis-Phytoene <=> 15,9'-dicis-Phytofluene. 15-cis-Phytoene + Plastoquinone <=> 15,9'-dicis-Phytofluene + Plastoquinol (R09653, EC 1.3.5.5). Catalysed by 15-cis-phytoene desaturase: PDS3 (103322563).
(4) 15,9'-dicis-Phytofluene <=> 9,15,9'-tricis-zeta-Carotene. 15,9'-dicis-Phytofluene + Plastoquinone <=> 9,15,9'-tricis-zeta-Carotene + Plastoquinol (R09654, EC 1.3.5.5). Catalysed by 15-cis-phytoene desaturase: PDS3.
(5) 9,15,9'-tricis-zeta-Carotene <=> 9,9'-dicis-zeta-Carotene (R09655, EC 5.2.1.12). Catalysed by zeta-carotene isomerase: Z-ISO (103342570).
(6) 9,9'-dicis-zeta-Carotene <=> 7,9,9'-tricis-Neurosporene. 9,9'-dicis-zeta-Carotene + Quinone <=> 7,9,9'-tricis-Neurosporene + Hydroquinone (R09656, EC 1.3.5.6). Catalysed by zeta-carotene desaturase: ZDS (103318575).
(7) 7,9,9'-tricis-Neurosporene <=> 7,9,7',9'-tetracis-Lycopene. 7,9,9'-tricis-Neurosporene + Quinone <=> 7,9,7',9'-tetracis-Lycopene + Hydroquinone (R09658, EC 1.3.5.6). Catalysed by zeta-carotene desaturase: ZDS.
(8) 7,9,7',9'-tetracis-Lycopene <=> Lycopene (R07512, EC 5.2.1.13). Catalysed by prolycopene isomerase: 103339574.
(9) From the product of step 2: 15-cis-Phytoene <=> all-trans-Phytofluene. Reaction R09692. No gene is listed for this step.
(10) all-trans-Phytofluene <=> all-trans-zeta-Carotene. all-trans-Phytofluene + Acceptor <=> all-trans-zeta-Carotene + Reduced acceptor (R04787, EC 1.3.5.5). Catalysed by 15-cis-phytoene desaturase: PDS3.
(11) all-trans-zeta-Carotene <=> all-trans-Neurosporene. all-trans-zeta-Carotene + Reduced acceptor + Oxygen <=> all-trans-Neurosporene + 2 H2O + Acceptor (R04798, EC 1.3.5.6). Catalysed by zeta-carotene desaturase: ZDS.
(12) all-trans-Neurosporene <=> Lycopene. all-trans-Neurosporene + Reduced acceptor + Oxygen <=> Lycopene + Acceptor + 2 H2O (R04800, EC 1.3.5.6). Catalysed by zeta-carotene desaturase: ZDS.

Photorespiration (module M00532, complete in this genome):
(1) D-Ribulose 1,5-bisphosphate <=> 2-Phosphoglycolate + 3-Phospho-D-glycerate. D-Ribulose 1,5-bisphosphate + Oxygen <=> 3-Phospho-D-glycerate + 2-Phosphoglycolate (R03140, EC 4.1.1.39). Catalysed by ribulose-bisphosphate carboxylase large chain: 103343922, rbcL (18668039); ribulose-bisphosphate carboxylase small chain: 103323550, 103341485, 103342654.
(2) 2-Phosphoglycolate <=> Glycolate. 2-Phosphoglycolate + H2O <=> Glycolate + Orthophosphate (R01334, EC 3.1.3.18). Catalysed by phosphoglycolate phosphatase: 103318825, PGLP2 (103324376).
(3) Glycolate + Oxygen <=> Glyoxylate + Hydrogen peroxide (R00475, EC 1.1.3.15). Catalysed by (S)-2-hydroxy-acid oxidase: 103320165, GOX3 (103325139), 103325839, HAOX1 (103327597), 103327762.
(4) Hydrogen peroxide <=> Oxygen. 2 Hydrogen peroxide <=> Oxygen + 2 H2O (R00009, EC 1.11.1.6). Catalysed by catalase: 103336676, 103336677.
(5) From the product of step 3: Glyoxylate + L-Glutamate <=> 2-Oxoglutarate + Glycine. Glycine + 2-Oxoglutarate <=> Glyoxylate + L-Glutamate (R00372, EC 2.6.1.4, 2.6.1.44). Catalysed by alanine-glyoxylate transaminase / (R)-3-amino-2-methylpropionate-pyruvate transaminase: 103318900, 103333451, 103343315; alanine-glyoxylate transaminase / serine-glyoxylate transaminase / serine-pyruvate transaminase: AGT (103326783); glutamate--glyoxylate aminotransferase: AOAT2 (103321858).
Alternative to step 5: Glyoxylate => Glycine. L-Alanine + Glyoxylate <=> Pyruvate + Glycine (R00369, EC 2.6.1.44). Catalysed by alanine-glyoxylate transaminase / (R)-3-amino-2-methylpropionate-pyruvate transaminase: 103318900, 103333451, 103343315; alanine-glyoxylate transaminase / serine-glyoxylate transaminase / serine-pyruvate transaminase: AGT; glutamate--glyoxylate aminotransferase: AOAT2.
(6) Glycine <=> L-Serine. 5,10-Methylenetetrahydrofolate + Glycine + H2O <=> Tetrahydrofolate + L-Serine (R00945, EC 2.1.2.1). Catalysed by glycine hydroxymethyltransferase: 103319426, SHM4 (103322660), 103328802, 103332951, SHM7 (103332952), SHM1 (103335369), 103336461, 103343996, 103344066.
(7) L-Serine + Glyoxylate <=> Hydroxypyruvate + Glycine (R00588, EC 2.6.1.45). Catalysed by alanine-glyoxylate transaminase / serine-glyoxylate transaminase / serine-pyruvate transaminase: AGT.
(8) Hydroxypyruvate <=> D-Glycerate. D-Glycerate + NAD+ <=> Hydroxypyruvate + NADH + H+ (R01388, EC 1.1.1.29, 1.1.1.81). Catalysed by glycerate dehydrogenase: 103334833, 103341279; glyoxylate/hydroxypyruvate reductase: 103331932, 103331933, 103331943. Alternatively: D-Glycerate + NADP+ <=> Hydroxypyruvate + NADPH + H+ (R01392, EC 1.1.1.79, 1.1.1.81). Catalysed by glyoxylate/hydroxypyruvate reductase: 103331932, 103331933, 103331943; glyoxylate/succinic semialdehyde reductase: GLYR2 (103327691), GLYR1 (103338962).
(9) D-Glycerate <=> 3-Phospho-D-glycerate. ATP + D-Glycerate <=> ADP + 3-Phospho-D-glycerate (R01514, EC 2.7.1.31). Catalysed by D-glycerate 3-kinase: LOC103328001 (103328001).
(10) From the product of step 7: Glycine <=> Ammonia. Glycine + Tetrahydrofolate + NAD+ <=> 5,10-Methylenetetrahydrofolate + Ammonia + CO2 + NADH + H+ (R01221, EC 1.4.1.27). Catalysed by glycine cleavage system P protein (glycine dehydrogenase): 103320553; dihydrolipoyl dehydrogenase: 103323127, 103323235; glycine cleavage system T protein (aminomethyltransferase): LOC103324417 (103324417); glycine cleavage system H protein: 103325447, 103329007, 103336932.

Valine/isoleucine biosynthesis, pyruvate => valine / 2-oxobutanoate => isoleucine (module M00019, complete in this genome):
(1) Pyruvate <=> (S)-2-Acetolactate. (S)-2-Acetolactate + CO2 <=> 2 Pyruvate (R00226, EC 2.2.1.6). Catalysed by acetolactate synthase I/II/III large subunit: 103336534, 103336993; acetolactate synthase I/III small subunit: 103324893, 103341327.
(2) (S)-2-Acetolactate <=> 3-Hydroxy-3-methyl-2-oxobutanoic acid (R05071, EC 1.1.1.86). Catalysed by ketol-acid reductoisomerase: 103342622.
(3) 3-Hydroxy-3-methyl-2-oxobutanoic acid <=> (R)-2,3-Dihydroxy-3-methylbutanoate. (R)-2,3-Dihydroxy-3-methylbutanoate + NADP+ <=> 3-Hydroxy-3-methyl-2-oxobutanoic acid + NADPH + H+ (R04440, EC 1.1.1.86). Catalysed by ketol-acid reductoisomerase: 103342622.
Alternative to steps 2-3: (S)-2-Acetolactate => (R)-2,3-Dihydroxy-3-methylbutanoate. (R)-2,3-Dihydroxy-3-methylbutanoate + NADP+ <=> (S)-2-Acetolactate + NADPH + H+ (R04439, EC 1.1.1.86). Catalysed by ketol-acid reductoisomerase: 103342622.
(4) (R)-2,3-Dihydroxy-3-methylbutanoate <=> 3-Methyl-2-oxobutanoic acid. (R)-2,3-Dihydroxy-3-methylbutanoate <=> 3-Methyl-2-oxobutanoic acid + H2O (R04441, EC 4.2.1.9). Catalysed by dihydroxy-acid dehydratase: 103324316.
(5) 3-Methyl-2-oxobutanoic acid <=> L-Valine. L-Valine + 2-Oxoglutarate <=> 3-Methyl-2-oxobutanoic acid + L-Glutamate (R01214, EC 2.6.1.42). Catalysed by branched-chain amino acid aminotransferase: 103320512, 103320513, ATBCAT-5 (103334860), 103334948, 103334949.
(6) New starting compound: 2-Oxobutanoate <=> (S)-2-Aceto-2-hydroxybutanoate. Pyruvate + 2-Oxobutanoate <=> (S)-2-Aceto-2-hydroxybutanoate + CO2 (R08648, EC 2.2.1.6). Catalysed by acetolactate synthase I/II/III large subunit: 103336534, 103336993; acetolactate synthase I/III small subunit: 103324893, 103341327.
(7) (S)-2-Aceto-2-hydroxybutanoate <=> (R)-3-Hydroxy-3-methyl-2-oxopentanoate (R05069, EC 1.1.1.86). Catalysed by ketol-acid reductoisomerase: 103342622.
(8) (R)-3-Hydroxy-3-methyl-2-oxopentanoate <=> (R)-2,3-Dihydroxy-3-methylpentanoate. (R)-2,3-Dihydroxy-3-methylpentanoate + NADP+ <=> (R)-3-Hydroxy-3-methyl-2-oxopentanoate + NADPH + H+ (R05068, EC 1.1.1.86). Catalysed by ketol-acid reductoisomerase: 103342622.
(9) (R)-2,3-Dihydroxy-3-methylpentanoate <=> (S)-3-Methyl-2-oxopentanoic acid. (R)-2,3-Dihydroxy-3-methylpentanoate <=> (S)-3-Methyl-2-oxopentanoic acid + H2O (R05070, EC 4.2.1.9). Catalysed by dihydroxy-acid dehydratase: 103324316.
(10) (S)-3-Methyl-2-oxopentanoic acid <=> L-Isoleucine. L-Isoleucine + 2-Oxoglutarate <=> (S)-3-Methyl-2-oxopentanoic acid + L-Glutamate (R02199, EC 2.6.1.42). Catalysed by branched-chain amino acid aminotransferase: 103320512, 103320513, ATBCAT-5, 103334948, 103334949.

Histidine biosynthesis, PRPP => histidine (module M00026, complete in this genome):
(1) 5-Phospho-alpha-D-ribose 1-diphosphate <=> 1-(5-Phospho-D-ribosyl)-ATP. 1-(5-Phospho-D-ribosyl)-ATP + Diphosphate <=> ATP + 5-Phospho-alpha-D-ribose 1-diphosphate (R01071, EC 2.4.2.17). Catalysed by ATP phosphoribosyltransferase: 103336458.
(2) 1-(5-Phospho-D-ribosyl)-ATP <=> Phosphoribosyl-AMP. 1-(5-Phospho-D-ribosyl)-ATP + H2O <=> Phosphoribosyl-AMP + Diphosphate (R04035, EC 3.6.1.31). Catalysed by phosphoribosyl-AMP cyclohydrolase / phosphoribosyl-ATP pyrophosphohydrolase: AT-IE (103324260).
(3) Phosphoribosyl-AMP <=> 5-(5-Phospho-D-ribosylaminoformimino)-1-(5-phosphoribosyl)-imidazole-4-carboxamide. Phosphoribosyl-AMP + H2O <=> 5-(5-Phospho-D-ribosylaminoformimino)-1-(5-phosphoribosyl)-imidazole-4-carboxamide (R04037, EC 3.5.4.19). Catalysed by phosphoribosyl-AMP cyclohydrolase / phosphoribosyl-ATP pyrophosphohydrolase: AT-IE.
(4) 5-(5-Phospho-D-ribosylaminoformimino)-1-(5-phosphoribosyl)-imidazole-4-carboxamide <=> N-(5'-Phospho-D-1'-ribulosylformimino)-5-amino-1-(5''-phospho-D-ribosyl)-4-imidazolecarboxamide (R04640, EC 5.3.1.16). Catalysed by phosphoribosylformimino-5-aminoimidazole carboxamide ribotide isomerase: 103322134, 103328052, APG10 (103341798).
(5) N-(5'-Phospho-D-1'-ribulosylformimino)-5-amino-1-(5''-phospho-D-ribosyl)-4-imidazolecarboxamide <=> D-erythro-1-(Imidazol-4-yl)glycerol 3-phosphate. N-(5'-Phospho-D-1'-ribulosylformimino)-5-amino-1-(5''-phospho-D-ribosyl)-4-imidazolecarboxamide + L-Glutamine <=> D-erythro-1-(Imidazol-4-yl)glycerol 3-phosphate + 1-(5'-Phosphoribosyl)-5-amino-4-imidazolecarboxamide + L-Glutamate (R04558, EC 4.3.2.10). Catalysed by imidazole glycerol-phosphate synthase: AT-HF (103326425).
(6) D-erythro-1-(Imidazol-4-yl)glycerol 3-phosphate <=> 3-(Imidazol-4-yl)-2-oxopropyl phosphate. D-erythro-1-(Imidazol-4-yl)glycerol 3-phosphate <=> 3-(Imidazol-4-yl)-2-oxopropyl phosphate + H2O (R03457, EC 4.2.1.19). Catalysed by imidazoleglycerol-phosphate dehydratase: 103324058.
(7) 3-(Imidazol-4-yl)-2-oxopropyl phosphate <=> L-Histidinol phosphate. L-Histidinol phosphate + 2-Oxoglutarate <=> 3-(Imidazol-4-yl)-2-oxopropyl phosphate + L-Glutamate (R03243, EC 2.6.1.9). Catalysed by histidinol-phosphate aminotransferase: LOC103334135 (103334135).
(8) L-Histidinol phosphate <=> L-Histidinol. L-Histidinol phosphate + H2O <=> L-Histidinol + Orthophosphate (R03013, EC 3.1.3.15). Catalysed by inositol-phosphate phosphatase / L-galactose 1-phosphate phosphatase / histidinol-phosphatase: IMPL2 (103335696).
(9) L-Histidinol <=> L-Histidinal. L-Histidinol + NAD+ <=> L-Histidinal + NADH + H+ (R03012, EC 1.1.1.23). Catalysed by histidinol dehydrogenase: HDH (103325243).
(10) L-Histidinal <=> L-Histidine. L-Histidinal + H2O + NAD+ <=> L-Histidine + NADH + H+ (R01163, EC 1.1.1.23). Catalysed by histidinol dehydrogenase: HDH.

Heme biosynthesis, plants and bacteria, glutamate => heme (module M00121, complete in this genome):
(1) L-Glutamate <=> L-Glutamyl-tRNA(Glu). tRNA(Glu) + L-Glutamate + ATP <=> L-Glutamyl-tRNA(Glu) + Diphosphate + AMP (R05578, EC 6.1.1.17). Catalysed by glutamyl-tRNA synthetase: 103336181, 103336440, 103344524.
(2) L-Glutamyl-tRNA(Glu) <=> (S)-4-Amino-5-oxopentanoate. L-Glutamyl-tRNA(Glu) + NADPH + H+ <=> (S)-4-Amino-5-oxopentanoate + tRNA(Glu) + NADP+ (R04109, EC 1.2.1.70). Catalysed by glutamyl-tRNA reductase: 103319417, 103335812.
(3) (S)-4-Amino-5-oxopentanoate <=> 5-Aminolevulinate. 5-Aminolevulinate <=> (S)-4-Amino-5-oxopentanoate (R02272, EC 5.4.3.8). Catalysed by glutamate-1-semialdehyde 2,1-aminomutase: 103338111.
(4) 5-Aminolevulinate <=> Porphobilinogen. 2 5-Aminolevulinate <=> Porphobilinogen + 2 H2O (R00036, EC 4.2.1.24). Catalysed by porphobilinogen synthase: 103319807.
(5) Porphobilinogen <=> Hydroxymethylbilane. 4 Porphobilinogen + H2O <=> Hydroxymethylbilane + 4 Ammonia (R00084, EC 2.5.1.61). Catalysed by hydroxymethylbilane synthase: HEMC (103321086).
(6) Hydroxymethylbilane <=> Uroporphyrinogen III. Hydroxymethylbilane <=> Uroporphyrinogen III + H2O (R03165, EC 4.2.1.75). Catalysed by uroporphyrinogen-III synthase: HEMD (103320285).
(7) Uroporphyrinogen III <=> Coproporphyrinogen III. Uroporphyrinogen III <=> Coproporphyrinogen III + 4 CO2 (R03197, EC 4.1.1.37). Catalysed by uroporphyrinogen decarboxylase: HEME1 (103326109), HEME2 (103332868).
(8) Coproporphyrinogen III <=> Protoporphyrinogen IX. Coproporphyrinogen III + Oxygen <=> Protoporphyrinogen IX + 2 CO2 + 2 H2O (R03220, EC 1.3.3.3). Catalysed by coproporphyrinogen III oxidase: 103328973.
(9) Protoporphyrinogen IX <=> Protoporphyrin. Protoporphyrinogen IX + 3 Oxygen <=> Protoporphyrin + 3 Hydrogen peroxide (R03222, EC 1.3.3.4). Catalysed by protoporphyrinogen/coproporphyrinogen III oxidase: 103327248, HEMG2 (103330363).
(10) Protoporphyrin <=> Heme. Protoporphyrin + Fe2+ <=> Heme + 2 H+ (R00310, EC 4.98.1.1). Catalysed by protoporphyrin/coproporphyrin ferrochelatase: 103318752, 103320534.

Phylloquinone biosynthesis, chorismate (+ phytyl-PP) => phylloquinol (module M00932, complete in this genome):
(1) Chorismate <=> Isochorismate (R01717, EC 5.4.4.2). Catalysed by menaquinone-specific isochorismate synthase: 103338412; isochorismate synthase / 2-succinyl-5-enolpyruvyl-6-hydroxy-3-cyclohexene-1-carboxylate synthase / 2-succinyl-6-hydroxy-2,4-cyclohexadiene-1-carboxylate synthase / o-succinylbenzoate synthase: PHYLLO (103342087).
(2) Isochorismate <=> 2-Succinyl-5-enolpyruvyl-6-hydroxy-3-cyclohexene-1-carboxylate. Isochorismate + 2-Oxoglutarate <=> 2-Succinyl-5-enolpyruvyl-6-hydroxy-3-cyclohexene-1-carboxylate + CO2 (R08165, EC 2.2.1.9). Catalysed by isochorismate synthase / 2-succinyl-5-enolpyruvyl-6-hydroxy-3-cyclohexene-1-carboxylate synthase / 2-succinyl-6-hydroxy-2,4-cyclohexadiene-1-carboxylate synthase / o-succinylbenzoate synthase: PHYLLO.
(3) 2-Succinyl-5-enolpyruvyl-6-hydroxy-3-cyclohexene-1-carboxylate <=> (1R,6R)-6-Hydroxy-2-succinylcyclohexa-2,4-diene-1-carboxylate. 2-Succinyl-5-enolpyruvyl-6-hydroxy-3-cyclohexene-1-carboxylate <=> (1R,6R)-6-Hydroxy-2-succinylcyclohexa-2,4-diene-1-carboxylate + Pyruvate (R08166, EC 4.2.99.20). Catalysed by isochorismate synthase / 2-succinyl-5-enolpyruvyl-6-hydroxy-3-cyclohexene-1-carboxylate synthase / 2-succinyl-6-hydroxy-2,4-cyclohexadiene-1-carboxylate synthase / o-succinylbenzoate synthase: PHYLLO.
(4) (1R,6R)-6-Hydroxy-2-succinylcyclohexa-2,4-diene-1-carboxylate <=> 2-Succinylbenzoate. 2-Succinylbenzoate + H2O <=> (1R,6R)-6-Hydroxy-2-succinylcyclohexa-2,4-diene-1-carboxylate (R04031, EC 4.2.1.113). Catalysed by isochorismate synthase / 2-succinyl-5-enolpyruvyl-6-hydroxy-3-cyclohexene-1-carboxylate synthase / 2-succinyl-6-hydroxy-2,4-cyclohexadiene-1-carboxylate synthase / o-succinylbenzoate synthase: PHYLLO.
(5) 2-Succinylbenzoate <=> 2-Succinylbenzoyl-CoA. ATP + 2-Succinylbenzoate + CoA <=> AMP + Diphosphate + 2-Succinylbenzoyl-CoA (R04030, EC 6.2.1.26). Catalysed by o-succinylbenzoate---CoA ligase: AAE14 (103325232).
(6) 2-Succinylbenzoyl-CoA <=> 1,4-Dihydroxy-2-naphthoyl-CoA. 2-Succinylbenzoyl-CoA <=> 1,4-Dihydroxy-2-naphthoyl-CoA + H2O (R07263, EC 4.1.3.36). Catalysed by naphthoate synthase: ECHID (103321781).
(7) 1,4-Dihydroxy-2-naphthoyl-CoA <=> 1,4-Dihydroxy-2-naphthoate. 1,4-Dihydroxy-2-naphthoyl-CoA + H2O <=> 1,4-Dihydroxy-2-naphthoate + CoA (R07262, EC 3.1.2.28). Catalysed by 1,4-dihydroxy-2-naphthoyl-CoA hydrolase: 103328910, 103328913.
(8) 1,4-Dihydroxy-2-naphthoate => 2-Carboxy-1,4-naphthoquinone. Reaction R12254. No gene is listed for this step.
(9) 2-Carboxy-1,4-naphthoquinone + Phytyl diphosphate <=> 2-Phytyl-1,4-naphthoquinone. Phytyl diphosphate + 2-Carboxy-1,4-naphthoquinone <=> 2-Phytyl-1,4-naphthoquinone + Diphosphate + CO2 (R12255, EC 2.5.1.130). Catalysed by 2-carboxy-1,4-naphthoquinone phytyltransferase: ABC4 (103336024).
(10) 2-Phytyl-1,4-naphthoquinone <=> Demethylphylloquinol. 2-Phytyl-1,4-naphthoquinone + NADPH + H+ <=> Demethylphylloquinol + NADP+ (R11061, EC 1.6.5.12). Catalysed by demethylphylloquinone reductase: NDC1 (103337243).
(11) Demethylphylloquinol <=> Phylloquinol. Demethylphylloquinol + S-Adenosyl-L-methionine <=> Phylloquinol + S-Adenosyl-L-homocysteine (R04994, EC 2.1.1.329). Catalysed by demethylphylloquinol methyltransferase: MENG (103321798).

Riboflavin biosynthesis, plants and bacteria, GTP => riboflavin/FMN/FAD (module M00125, complete in this genome):
(1) GTP <=> 2,5-Diamino-6-(5-phospho-D-ribosylamino)pyrimidin-4(3H)-one. GTP + 4 H2O <=> Formate + 2,5-Diamino-6-(5-phospho-D-ribosylamino)pyrimidin-4(3H)-one + 2 Orthophosphate (R00425, EC 3.5.4.25). Catalysed by 3,4-dihydroxy 2-butanone 4-phosphate synthase / GTP cyclohydrolase II: RIBA3 (103322700), LOC103334027 (103334027), GCH (103336032).
(2) 2,5-Diamino-6-(5-phospho-D-ribosylamino)pyrimidin-4(3H)-one <=> 5-Amino-6-(5'-phosphoribosylamino)uracil. 2,5-Diamino-6-(5-phospho-D-ribosylamino)pyrimidin-4(3H)-one + H2O <=> 5-Amino-6-(5'-phosphoribosylamino)uracil + Ammonia (R03459, EC 3.5.4.26). Catalysed by diaminohydroxyphosphoribosylaminopyrimidine deaminase / 5-amino-6-(5-phosphoribosylamino)uracil reductase: 103318799, 103331411.
(3) 5-Amino-6-(5'-phosphoribosylamino)uracil <=> 5-Amino-6-(5'-phospho-D-ribitylamino)uracil. 5-Amino-6-(5'-phospho-D-ribitylamino)uracil + NADP+ <=> 5-Amino-6-(5'-phosphoribosylamino)uracil + NADPH + H+ (R03458, EC 1.1.1.193). Catalysed by diaminohydroxyphosphoribosylaminopyrimidine deaminase / 5-amino-6-(5-phosphoribosylamino)uracil reductase: 103318799, 103331411.
(4) 5-Amino-6-(5'-phospho-D-ribitylamino)uracil <=> 5-Amino-6-(1-D-ribitylamino)uracil. 5-Amino-6-(5'-phospho-D-ribitylamino)uracil + H2O <=> 5-Amino-6-(1-D-ribitylamino)uracil + Orthophosphate (R07280, EC 3.1.3.104). Catalysed by FMN hydrolase / 5-amino-6-(5-phospho-D-ribitylamino)uracil phosphatase: 103318771, 103318772, FHY1 (103318773), 103318877; 5-amino-6-(5-phospho-D-ribitylamino)uracil phosphatase: 103337457.
(5) New starting compound: D-Ribulose 5-phosphate <=> L-3,4-Dihydroxybutan-2-one 4-phosphate. D-Ribulose 5-phosphate <=> L-3,4-Dihydroxybutan-2-one 4-phosphate + Formate (R07281, EC 4.1.99.12). Catalysed by 3,4-dihydroxy 2-butanone 4-phosphate synthase / GTP cyclohydrolase II: RIBA3, LOC103334027, GCH.
(6) 5-Amino-6-(1-D-ribitylamino)uracil + L-3,4-Dihydroxybutan-2-one 4-phosphate <=> 6,7-Dimethyl-8-(D-ribityl)lumazine. 5-Amino-6-(1-D-ribitylamino)uracil + L-3,4-Dihydroxybutan-2-one 4-phosphate <=> 6,7-Dimethyl-8-(D-ribityl)lumazine + 2 H2O + Orthophosphate (R04457, EC 2.5.1.78). Catalysed by 6,7-dimethyl-8-ribityllumazine synthase: COS1 (103341351).
(7) 6,7-Dimethyl-8-(D-ribityl)lumazine <=> Riboflavin. 2 6,7-Dimethyl-8-(D-ribityl)lumazine <=> Riboflavin + 5-Amino-6-(1-D-ribitylamino)uracil (R00066, EC 2.5.1.9). Catalysed by riboflavin synthase: 103328537.
(8) Riboflavin <=> FMN. ATP + Riboflavin <=> ADP + FMN (R00549, EC 2.7.1.26). Catalysed by riboflavin kinase / FMN hydrolase: 103328305, 103329402, 103336139.
